D-Arginine and D-ornithine metabolism in Dickeya dadantii (strain Ech703)
Subsystem of Path2Models BMID000000141100, a genome-scale metabolic model of Dickeya dadantii (strain Ech703). It holds 3 reactions and 2 genes.
The model assigns no subsystems; reactions are grouped by the KEGG pathway of their KEGG reaction, so a group may be only a fragment of its pathway. Arrows are two-way because the pipeline did not curate directions.

1. D-Arginine:2-oxoglutarate aminotransferase, EC 2.6.1.21
   D-argininium(1+) + a 2-oxocarboxylate <-> 5-guanidino-2-oxopentanoate + a D-amino acid  (intracellular)
   Genes: Dd703_1218 or Dd703_1465
   KEGG R02924

2. D-Ornithine:2-oxoglutarate aminotransferase, EC 2.6.1.21
   D-ornithinium(1+) + a 2-oxocarboxylate <-> 5-amino-2-oxopentanoic acid zwitterion + a D-amino acid  (intracellular)
   Genes: Dd703_1218 or Dd703_1465
   KEGG R02459

3. D-Ornithine:oxygen oxidoreductase (deaminating), EC 1.4.3.3
   NH4(+) + 5-amino-2-oxopentanoic acid zwitterion + hydrogen peroxide <-> D-ornithinium(1+) + H2O + dioxygen  (intracellular)
   Genes: Dd703_1218 or Dd703_1465
   KEGG R02457